Cardiolipin Biosynthesis CL(18:1(9Z)/14:0/20:2(11Z,14Z)/22:5(4Z,7Z,10Z,13Z,16Z)) (SMP0213952)

Organism: Homo sapiens
Category: Metabolite Pathway / Metabolic

Description:
Cardiolipin (CL) is an important component of the inner mitochondrial membrane where it constitutes about 20% of the total lipid composition. It is essential for the optimal function of numerous enzymes that are involved in mitochondrial energy metabolism (Wikipedia). Cardiolipin biosynthesis occurs mainly in the mitochondria, but there also exists an alternative synthesis route for CDP-diacylglycerol that takes place in the endoplasmic reticulum. This second route may supplement this pathway. All membrane-localized enzymes are coloured dark green in the image. First, dihydroxyacetone phosphate (or glycerone phosphate) from glycolysis is used by the cytosolic enzyme glycerol-3-phosphate dehydrogenase [NAD(+)] to synthesize sn-glycerol 3-phosphate. Second, the mitochondrial outer membrane enzyme glycerol-3-phosphate acyltransferase esterifies an acyl-group to the sn-1 position of sn-glycerol 3-phosphate to form 1-acyl-sn-glycerol 3-phosphate (lysophosphatidic acid or LPA). Third, the enzyme 1-acyl-sn-glycerol-3-phosphate acyltransferase converts LPA into phosphatidic acid (PA or 1,2-diacyl-sn-glycerol 3-phosphate) by esterifying an acyl-group to the sn-2 position of the glycerol backbone. PA is then transferred to the inner mitochondrial membrane to continue cardiolipin synthesis. Fourth, magnesium-dependent phosphatidate cytidylyltransferase catalyzes the conversion of PA into CDP-diacylglycerol. Fifth, CDP-diacylglycerol--glycerol-3-phosphate 3-phosphatidyltransferase synthesizes phosphatidylglycerophosphate (PGP). Sixth, phosphatidylglycerophosphatase and protein-tyrosine phosphatase dephosphorylates PGP to form phosphatidylglycerol (PG). Last, cardiolipin synthase catalyzes the synthesis of cardiolipin by transferring a phosphatidyl group from a second CDP-diacylglycerol to PG. It requires a divalent metal cation cofactor.

Reactions among these elements:
1. Dihydroxyacetone phosphate + NADH => Glycerol 3-phosphate + NAD; enzyme: Glycerol-3-phosphate dehydrogenase [NAD(+)], cytoplasmic (GPD1)
2. Oleoyl-CoA + Glycerol 3-phosphate => Coenzyme A + LysoPA(18:1(9Z)/0:0); enzyme: Glycerol-3-phosphate acyltransferase (GPAM), glycerol-3-phosphate acyltransferase

Proteins:
Glycerol-3-phosphate dehydrogenase [NAD(+)], cytoplasmic (GPD1, P21695); 1-Acyl-sn-glycerol-3-phosphate acyltransferase epsilon (AGPAT5, Q9NUQ2); Phosphatidate cytidylyltransferase 2 (CDS2, O95674); CDP-diacylglycerol--glycerol-3-phosphate 3-phosphatidyltransferase, mitochondrial (PGS1, Q32NB8); Phosphatidylglycerophosphatase and protein-tyrosine phosphatase 1 (PTPMT1, Q8WUK0); Cardiolipin synthase (CRLS1, Q9UJA2); Glycerol-3-phosphate acyltransferase

Genes in the diagram:
GPAM

Metabolites:
CDP-DG(18:1(9Z)/14:0); Coenzyme A; Cytidine monophosphate; Cytidine triphosphate; Dihydroxyacetone phosphate; Glycerol 3-phosphate; Hydrogen Ion; LysoPA(18:1(9Z)/0:0); NAD; NADH; Oleoyl-CoA; PA(18:1(9Z)/14:0); PG(16:0/16:0); PGP(18:1(9Z)/14:0); Phosphate; Pyrophosphate; Tetradecanoyl-CoA ; Water

References:
PMID 16678169, PMID 21173190, PMID 22409430, PMID 16460752, PMID 24549054, PMID 7772607, PMID 14702039, PMID 17974005